One subsystem of AGORA 1.03 Bacillus fordii DSM 16014, a genome-scale metabolic model of Bacillus fordii DSM 16014: 29 reactions and 60 genes.

reaction | equation | compartment | EC | gene rule | PMID
trans-4-Hydroxy-L-proline 2-epimerase | trans-4-hydroxy-L-proline <=> cis-4-Hydroxy-D-proline | cytosol | - | g.29556.CDS.2647 | -
cis-4-Hydroxy-D-proline:oxygen oxidoreductase (deaminating) | cis-4-Hydroxy-D-proline + O2 => 1-Pyrroline-4-hydroxy-2-carboxylate + Hydrogen peroxide + H+ | cytosol | - | g.29556.CDS.2289 | -
1-Pyrroline-4-hydroxy-2-carboxylate aminohydrolase (decyclizing) | 1-Pyrroline-4-hydroxy-2-carboxylate + H2O + H+ <=> 2,5-Dioxopentanoate + Ammonium | cytosol | - | g.29556.CDS.2468 or g.29556.CDS.4716 | -
N-acetylornithine carbamoyltransferase | N(2)-acetyl-L-ornithine + Carbamoyl phosphate => N-Acetyl-L-citrulline + phosphate | cytosol | - | 1121090.3.peg.2273 | -
acetylornithine transaminase | N(2)-acetyl-L-ornithine + 2-Oxoglutarate <=> 2-acetamido-5-oxopentanoate + L-glutamate(1-) | cytosol | 2.6.1.11 | 1121090.3.peg.1356 or 1121090.3.peg.2270 | -
glutamate 5-kinase | ATP + L-glutamate(1-) => ADP + L-Glutamate 5-phosphate | cytosol | 2.7.2.11 | 1121090.3.peg.3995 | -
Glutamate-5-semialdehyde dehydrogenase, reversible | L-Glutamate 5-phosphate + H+ + NADPH <=> L-Glutamate 5-semialdehyde + NADP+ + phosphate | cytosol | - | 1121090.3.peg.3994 | -
ornithine transacetylase | N(2)-acetyl-L-ornithine + L-glutamate(1-) <=> N-acetyl-L-glutamate(2-) + Ornithine | cytosol | 2.3.1.35 | 1121090.3.peg.1173 or 1121090.3.peg.1174 or 1121090.3.peg.1280 or 1121090.3.peg.1340 or 1121090.3.peg.1471 or 1121090.3.peg.1915 or 1121090.3.peg.1998 or 1121090.3.peg.200 or 1121090.3.peg.2058 | -
acetylglutamate kinase | N-acetyl-L-glutamate(2-) + ATP => N-acetyl-L-gamma-glutamyl phosphate(3-) + ADP | cytosol | 2.7.2.8 | 1121090.3.peg.2269 | -
putative succinylornthine synthesis (hypothetical reaction) | Ornithine + Succinate => H2O + N2-Succinyl-L-ornithine | cytosol | - | - | -
N-succinyl-L-ornithine transcarbamylase | Carbamoyl phosphate + N2-Succinyl-L-ornithine => phosphate + N-succinyl-L-citrulline | cytosol | - | - | -
N-succinyl-L-citrulline desuccinylase (spontaneous) | H2O + N-succinyl-L-citrulline => L-citrulline + H+ + Succinate | cytosol | - | - | -
ornithine cyclodeaminase | Ornithine => Ammonium + L-proline | cytosol | 4.3.1.12 | 1121090.3.peg.1291 or 1121090.3.peg.443 | -
L-ProlineNADP+ 5-oxidoreductase | NADP+ + L-proline <=> 1-Pyrroline-5-carboxylate + 2 H+ + NADPH | cytosol | - | 1121090.3.peg.852 | -
L-ProlineNAD+ 5-Oxidoreductase | NAD+ + L-proline => 1-Pyrroline-5-carboxylate + 2 H+ + NADH | cytosol | 1.5.1.2, 1.5.99.8 | g.29556.CDS.813 | -
Proline Dehydrogenase | FAD + L-proline => 1-Pyrroline-5-carboxylate + FADH2 + H+ | cytosol | 1.5.-.-, 1.5.99.8 | g.29556.CDS.2633 or g.29556.CDS.1878 or g.29556.CDS.2912 | -
proline racemase | L-proline <=> D-proline | cytosol | - | g.29556.CDS.2647 | -
ornithine transaminase | 2-Oxoglutarate + Ornithine => L-Glutamate 5-semialdehyde + L-glutamate(1-) | cytosol | 2.6.1.13 | g.29556.CDS.1889 | -
allophanate hydrolase | Allophanate + H2O + 3 H+ => 2 CO2 + 2 Ammonium | cytosol | 3.5.1.54 | (g.29556.CDS.578 or g.29556.CDS.1656 or g.29556.CDS.504 or g.29556.CDS.173) and (g.29556.CDS.431 or g.29556.CDS.123 or g.29556.CDS.351 or g.29556.CDS.1532) | -
arginine decarboxylase | L-argininium(1+) + H+ => agmatinium(2+) + CO2 | cytosol | 4.1.1.19 | g.29556.CDS.3716 or g.29556.CDS.3281 | -
Agmantine deiminase | agmatinium(2+) + H2O => N-Carbamoylputrescine + Ammonium | cytosol | - | g.29556.CDS.3974 or g.29556.CDS.2139 | -
agmatinase | agmatinium(2+) + H2O => Putrescine + Urea | cytosol | 3.5.3.11 | g.29556.CDS.1646 or g.29556.CDS.3985 or g.29556.CDS.1385 or g.29556.CDS.1597 or g.29556.CDS.2479 or g.29556.CDS.1861 | -
L-Erythro-4-Hydroxyglutamate:2-Oxoglutarate Aminotransferase | 2-Oxoglutarate + erythro-4-hydroxy-L-glutamate(1-) => 4-hydroxy-2-oxoglutarate(2-) + L-glutamate(1-) | cytosol | 2.6.1.23 | g.29556.CDS.3360 or g.29556.CDS.3858 or g.29556.CDS.2777 or g.29556.CDS.3015 or g.29556.CDS.4728 or g.29556.CDS.1184 or g.29556.CDS.2500 or g.29556.CDS.1873 or g.29556.CDS.3468 or g.29556.CDS.1850 or g.29556.CDS.2634 | -
gamma-glutamyl-gamma aminobutyric acid dehydrogenase | gamma-glutamyl-gamma-butyraldehyde + H2O + NADP+ <=> gamma-glutamyl-gamma aminobutyric acid + 2 H+ + NADPH | cytosol | 1.2.1.- | g.29556.CDS.4722 | -
Gamma-glutamyl-gamma aminobutyric acid dehydrogenase, NAD | gamma-glutamyl-gamma-butyraldehyde + H2O + NAD+ <=> gamma-glutamyl-gamma aminobutyric acid + 2 H+ + NADH | cytosol | - | g.29556.CDS.4722 | -
methylthioadenosine nucleosidase | 5-Methylthioadenosine + H2O => 5-Methylthio-D-ribose + Adenine | cytosol | 3.2.2.16, 3.2.2.9 | g.29556.CDS.3337 and g.29556.CDS.3337 | -
5-methylthioribose kinase | 5-Methylthio-D-ribose + ATP => 5-Methylthio-5-deoxy-D-ribose 1-phosphate + ADP + H+ | cytosol | 2.7.1.100 | g.29556.CDS.2714 | -
5-Methylthioribose-1-Phosphate Isomerase | 5-Methylthio-5-deoxy-D-ribose 1-phosphate <=> 5-Methylthio-5-deoxy-D-ribulose 1-phosphate | cytosol | 5.3.1.23 | g.29556.CDS.2917 | -
Proline dehydrogenase (trans-4-Hydroxy-L-proline) | trans-4-hydroxy-L-proline + FAD <=> L-1-Pyrroline-3-hydroxy-5-carboxylate + FADH2 + H+ | cytosol | - | g.29556.CDS.2633 or g.29556.CDS.1878 or g.29556.CDS.2912 | -

Subsystem: Arginine and proline metabolism